Ubiquinone and other terpenoid-quinone biosynthesis in Staphylococcus cohnii
Subsystem of 29382.24 (emmamglass/PATHGENN), a genome-scale metabolic model of Staphylococcus cohnii. It holds 22 reactions and 21 genes.
The model file names no subsystems; reactions are grouped by the subsystem or pathway that their identifiers have in BiGG, VMH, KEGG or MetaCyc, so a group may be only a fragment of its pathway.
Gene identifiers with a prefix, such as snl:BJD96_09700, appear to be sequence matches in KEGG and can belong to other species.

reaction | equation | compartment | EC | gene rule | PMID
Menf | Chorismate <-> Isochorismate | cytosol | 5.4.4.2, 5.4.99.6 | snl:BJD96_09700 | -
Sephchc Synthase | 2-Oxoglutarate + H+ + Isochorismate -> 2-Succinyl-5-enolpyruvyl-6-hydroxy-3-cyclohexene-1-carboxylate + CO2 | cytosol | 2.2.1.9 | scoh:BZ166_00660 | -
5-Enolpyruvoyl-6-Hydroxy-2-Succinylcyclohex-3-Ene-1-Carboxylate Pyruvate-Lyase [(1R,6R)-6-Hydroxy-2-Succinylcyclohexa-2,4-Diene-1-Carboxylate-Forming] | 2-Succinyl-5-enolpyruvyl-6-hydroxy-3-cyclohexene-1-carboxylate -> Pyruvate + SHCHC | cytosol | 4.2.99.20 | scoh:BZ166_00655 | -
(1R,6R)-6-hydroxy-2-succinylcyclohexa-2,4-diene-1-carboxylate hydrolyase (2-succinylbenzoate-forming) | SHCHC -> H2O + Succinylbenzoate | cytosol | 4.2.1.113 | snl:BJD96_05435 | -
O-Succinylbenzoate:CoA ligase (AMP-forming) | Succinylbenzoate + ATP + CoA -> Succinylbenzoyl-CoA + PPi + AMP + H+ | cytosol | 6.2.1.26 | snl:BJD96_05430 | -
Naphthoate Synthase | H+ + Succinylbenzoyl-CoA <-> H2O + 1,4-Dihydroxy-2-naphthoyl-CoA | cytosol | 4.1.3.36 | scoh:BZ166_00650 | -
1,4-dihydroxy-2-naphthoyl-CoA hydrolase | 1,4-Dihydroxy-2-naphthoyl-CoA + H2O -> 1-4-Dihydroxy-2-naphthoate + CoA + H+ | cytosol | 3.1.2.28 | snl:BJD96_10140 | -
rxn04673 | Phytyl diphosphate + 1-4-Dihydroxy-2-naphthoate -> Demethylphylloquinone + CO2 + PPi + 2 H+ | cytosol | 2.5.1.- | scoh:BZ166_00670 | -
rxn04674 | Demethylphylloquinone + S-Adenosyl-L-methionine -> Vitamin K1 + S-Adenosyl-homocysteine + H+ | cytosol | 2.1.1.163 | efc:EFAU004_02307 or scoh:BZ166_10975 | -
R08774 | 2-Polyprenyl-6-methoxy-1,4-benzoquinone + S-Adenosyl-L-methionine <-> 2-Polyprenyl-3-methyl-6-methoxy-1,4-benzoquinone + S-Adenosyl-homocysteine + H+ | cytosol | 2.1.1.201 | efc:EFAU004_02307 or scoh:BZ166_10975 | -
S-Adenosyl-L-Methione:Demethylmenaquinone Methyltransferase | 2dmmq7 + S-Adenosyl-L-methionine <-> S-Adenosyl-homocysteine + H+ + mql7 | cytosol | 2.1.1.163 | efc:EFAU004_02307 or scoh:BZ166_10975 | -
S-adenosyl-L-methione:demethylmenaquinol methyltransferase | Demethylmenaquinol + S-Adenosyl-L-methionine <-> S-Adenosyl-homocysteine + H+ + Menaquinol | cytosol | 2.1.1.163 | efc:EFAU004_02307 or scoh:BZ166_10975 | -
R05614 | 2-Octaprenyl-3-methyl-5-hydroxy-6-methoxy-1,4-benzoquinone + S-Adenosyl-L-methionine <-> Ubiquinone-8 + S-Adenosyl-homocysteine + 3 H+ | cytosol | 2.1.1.64 | span:AWL63_07680 | -
S-Adenosyl-L-Methionine:3-(All-Trans-Octaprenyl)Benzene-1,2-Diol 2-O-Methyltransferase | 2-Octaprenyl-6-hydroxyphenol + S-Adenosyl-L-methionine <-> 2-Octaprenyl-6-methoxyphenol + S-Adenosyl-homocysteine + H+ | cytosol | 2.1.1.222 | span:AWL63_07680 | -
S-Adenosyl-L-Methionine:3-Polyprenylcatechol 1-O-Methyltransferase; | 3-Polyprenylcatechol + S-Adenosyl-L-methionine <-> 2-Polyprenyl-6-methoxyphenol + S-Adenosyl-homocysteine + H+ | cytosol | 2.1.1.-, 2.1.1.222 | span:AWL63_07680 | -
R08781 | 2-Polyprenyl-3-methyl-5-hydroxy-6-methoxy-1,4-benzoquinone + S-Adenosyl-L-methionine <-> S-Adenosyl-homocysteine + Q | cytosol | 2.1.1.114, 2.1.1.64 | span:AWL63_07680 | -
Nadh:Menaquinone Oxidoreductase | mql7 + NADH + H+ <-> Menaquinol + NAD | cytosol | 1.6.5.2 | pdh:B9T62_06150 or aay:WYH_02791 or swa:A284_12342 | -
rxn03397_c | 2-Octaprenyl-6-methoxy-1,4-benzoquinone + S-Adenosyl-L-methionine -> 2-Octaprenyl-3-methyl-6-methoxy-1,4-benzoquinone + S-Adenosyl-homocysteine + H+ | cytosol | 2.1.1.201 | efc:EFAU004_02307 or scoh:BZ166_10975 | -
Tyrosine Transaminase | L-Tyrosine + 2-Oxoglutarate <-> L-Glutamate + p-hydroxyphenylpyruvate | cytosol | 2.6.1.1, 2.6.1.5, 2.6.1.57 | scoh:BZ166_01930 or scoh:BZ166_06675 or tphg:FUT81_09625 or mdv:C5Q96_00430 | -
R07501 | 2-Methyl-6-phytylquinol + S-Adenosyl-L-methionine -> 2,3-Dimethyl-5-phytylquinol + S-Adenosyl-homocysteine + H+ | cytosol | 2.1.1.-, 2.1.1.295 | scar:DWB96_02690 | -
R08588 | Dehypoxanthine futalosine -> Cyclic de-hypoxanthine futalosine + 2 H+ | cytosol | 1.21.-.- | tts:Ththe16_1102 | -
4-Hydroxybenzoyl-CoA hydrolase | 4-Hydroxybenzoyl-CoA + H2O -> 4-Hydroxybenzoate + CoA + H+ | cytosol | 3.1.2.23 | ppv:NJ69_12425 | -